Cardiolipin Biosynthesis CL(22:5(4Z,7Z,10Z,13Z,16Z)/18:0/22:5(4Z,7Z,10Z,13Z,16Z)/22:6(4Z,7Z,10Z,13Z,16Z,19Z)) (SMP0080073, PW081089)

Organism: Bos taurus
Category: Metabolic

Description:
Cardiolipin (CL) is an important component of the inner mitochondrial membrane where it constitutes about 20% of the total lipid composition. It is essential for the optimal function of numerous enzymes that are involved in mitochondrial energy metabolism. (Wikipedia) Cardiolipin biosynthesis occurs mainly in the mitochondria, but there also exists an alternative synthesis route for CDP-diacylglycerol that takes place in the endoplasmic reticulum. This second route may supplement this pathway. All membrane-localized enzymes are coloured dark green in the image. First, dihydroxyacetone phosphate (or glycerone phosphate) from glycolysis is used by the cytosolic enzyme glycerol-3-phosphate dehydrogenase [NAD(+)] to synthesize sn-glycerol 3-phosphate. Second, the mitochondrial outer membrane enzyme glycerol-3-phosphate acyltransferase esterifies an acyl-group to the sn-1 position of sn-glycerol 3-phosphate to form 1-acyl-sn-glycerol 3-phosphate (lysophosphatidic acid or LPA). Third, the enzyme 1-acyl-sn-glycerol-3-phosphate acyltransferase converts LPA into phosphatidic acid (PA or 1,2-diacyl-sn-glycerol 3-phosphate) by esterifying an acyl-group to the sn-2 position of the glycerol backbone. PA is then transferred to the inner mitochondrial membrane to continue cardiolipin synthesis. Fourth, magnesium-dependent phosphatidate cytidylyltransferase catalyzes the conversion of PA into CDP-diacylglycerol. Fifth, CDP-diacylglycerol--glycerol-3-phosphate 3-phosphatidyltransferase synthesizes phosphatidylglycerophosphate (PGP). Sixth, phosphatidylglycerophosphatase and protein-tyrosine phosphatase dephosphorylates PGP to form phosphatidylglycerol (PG). Last, cardiolipin synthase catalyzes the synthesis of cardiolipin by transferring a phosphatidyl group from a second CDP-diacylglycerol to PG. It requires a divalent metal cation cofactor.

Reactions:
1. NADH + Dihydroxyacetone phosphate + Hydrogen Ion => NAD + Glycerol 3-phosphate; catalyst: Glycerol-3-phosphate dehydrogenase [NAD(+)], cytoplasmic (GPD1)
2. Osbondoyl-CoA + Glycerol 3-phosphate => Coenzyme A + LPA(22:5(4Z,7Z,10Z,13Z,16Z)/0:0); catalyst: Dihydroxyacetone phosphate acyltransferase (GNPAT)
3. Stearoyl-CoA + LPA(22:5(4Z,7Z,10Z,13Z,16Z)/0:0) => Coenzyme A + PA(22:5(4Z,7Z,10Z,13Z,16Z)/18:0); catalyst: 1-acyl-sn-glycerol-3-phosphate acyltransferase delta (AGPAT4)
4. Transport: PA(22:5(4Z,7Z,10Z,13Z,16Z)/18:0) [Mitochondrial Outer Membrane] => PA(22:5(4Z,7Z,10Z,13Z,16Z)/18:0) [Mitochondrial Inner Membrane]
5. Cytidine triphosphate + PA(22:5(4Z,7Z,10Z,13Z,16Z)/18:0) => CDP-DG(22:5(4Z,7Z,10Z,13Z,16Z)/18:0) + Pyrophosphate; catalyst: Phosphatidate cytidylyltransferase 2 (CDS2); EC 2.7.7.41
6. CDP-DG(22:5(4Z,7Z,10Z,13Z,16Z)/18:0) + Glycerol 3-phosphate => Cytidine monophosphate + PGP(22:5(4Z,7Z,10Z,13Z,16Z)/18:0); catalyst: CDP-diacylglycerol--glycerol-3-phosphate 3-phosphatidyltransferase, mitochondrial (PGS1); EC 2.7.8.5
7. PGP(22:5(4Z,7Z,10Z,13Z,16Z)/18:0) + Water => PG(22:5(4Z,7Z,10Z,13Z,16Z)/18:0) + Phosphate; catalyst: Protein tyrosine phosphatase, mitochondrial 1 (PTPMT1)
8. PG(22:5(4Z,7Z,10Z,13Z,16Z)/18:0) + CDP-DG(22:5(4Z,7Z,10Z,13Z,16Z)/22:6(4Z,7Z,10Z,13Z,16Z,19Z)) => Cytidine monophosphate + CL(22:5(4Z,7Z,10Z,13Z,16Z)/18:0/22:5(4Z,7Z,10Z,13Z,16Z)/22:6(4Z,7Z,10Z,13Z,16Z,19Z)); catalyst: CRLS1 protein (CRLS1)

Linked pathways:
Glycolysis via Dihydroxyacetone phosphate

Proteins:
Glycerol-3-phosphate dehydrogenase [NAD(+)], cytoplasmic (GPD1, Q5EA88); Phosphatidate cytidylyltransferase 2 (CDS2, A0JNC1); Dihydroxyacetone phosphate acyltransferase (GNPAT, A4IF87); CDP-diacylglycerol--glycerol-3-phosphate 3-phosphatidyltransferase, mitochondrial (PGS1, Q2KJ28); CRLS1 protein (CRLS1, A5PJS7); Protein tyrosine phosphatase, mitochondrial 1 (PTPMT1, Q2NKZ7); 1-acyl-sn-glycerol-3-phosphate acyltransferase delta (AGPAT4, Q5E9R2)

Metabolites:
CDP-DG(22:5(4Z,7Z,10Z,13Z,16Z)/18:0); CDP-DG(22:5(4Z,7Z,10Z,13Z,16Z)/22:6(4Z,7Z,10Z,13Z,16Z,19Z)); CL(22:5(4Z,7Z,10Z,13Z,16Z)/18:0/22:5(4Z,7Z,10Z,13Z,16Z)/22:6(4Z,7Z,10Z,13Z,16Z,19Z)); Coenzyme A; Cytidine monophosphate; Cytidine triphosphate; Dihydroxyacetone phosphate; Glycerol 3-phosphate; Hydrogen Ion; LPA(22:5(4Z,7Z,10Z,13Z,16Z)/0:0); NAD; NADH; Osbondoyl-CoA; PA(22:5(4Z,7Z,10Z,13Z,16Z)/18:0); PG(22:5(4Z,7Z,10Z,13Z,16Z)/18:0); PGP(22:5(4Z,7Z,10Z,13Z,16Z)/18:0); Phosphate; Pyrophosphate; Stearoyl-CoA; Water